One subsystem of Mada106 (Talon-Jost/SynCom), a genome-scale metabolic model of an organism or community that the file does not name: 59 reactions and 18 genes.

reaction | equation | compartment | EC | gene rule | PMID
2,5-dioxopentanoate:NADP+ 5-oxidoreductase | H2O + NADP + 2,5-Dioxopentanoate ⇌ 2 H+ + 2-Oxoglutarate + NADPH | cytosol | 1.2.1.26 | gnl_DSMZ_unitig_0_quiver_consensus_1021411_1022826 or gnl_DSMZ_unitig_0_quiver_consensus_1032980_1034398 or gnl_DSMZ_unitig_0_quiver_consensus_1567961_1566486 or gnl_DSMZ_unitig_0_quiver_consensus_2459018_2457528 or gnl_DSMZ_unitig_0_quiver_consensus_2879809_2881311 or gnl_DSMZ_unitig_0_quiver_consensus_3071914_3070475 or gnl_DSMZ_unitig_0_quiver_consensus_3193510_3192083 | -
Acetaldehyde:NAD+ oxidoreductase | H2O + NAD + Acetaldehyde → 2 H+ + NADH + Acetate | cytosol | 1.2.1.5 | gnl_DSMZ_unitig_0_quiver_consensus_1021363_1022832 or gnl_DSMZ_unitig_0_quiver_consensus_1032980_1034398 or gnl_DSMZ_unitig_0_quiver_consensus_1567961_1566486 or gnl_DSMZ_unitig_0_quiver_consensus_2459042_2457567 or gnl_DSMZ_unitig_0_quiver_consensus_2879809_2881311 or gnl_DSMZ_unitig_0_quiver_consensus_3071914_3070475 | -
3-aminopropanal:NAD+ oxidoreductase | 2 H+ + NADH + beta-Alanine ⇌ H2O + NAD + 3-Aminopropanal | cytosol | 1.2.1.19, 1.5.1.35 | gnl_DSMZ_unitig_0_quiver_consensus_1021417_1022817 or gnl_DSMZ_unitig_0_quiver_consensus_1032980_1034398 or gnl_DSMZ_unitig_0_quiver_consensus_1567961_1566486 or gnl_DSMZ_unitig_0_quiver_consensus_2459042_2457567 or gnl_DSMZ_unitig_0_quiver_consensus_2879809_2881311 or gnl_DSMZ_unitig_0_quiver_consensus_3071914_3070475 | -
Butanoate:CoA ligase (AMP-forming) | ATP + CoA + Butyrate → PPi + H+ + AMP + Butyryl-CoA | cytosol | 6.2.1.3 | gnl_DSMZ_unitig_0_quiver_consensus_1199479_1197977 or gnl_DSMZ_unitig_0_quiver_consensus_1282971_1281625 or gnl_DSMZ_unitig_0_quiver_consensus_502272_503708 or gnl_DSMZ_unitig_0_quiver_consensus_905766_904294 | -
Palmitate:CoA ligase (AMP-forming) | ATP + CoA + Palmitate → PPi + H+ + AMP + Palmitoyl-CoA | cytosol | 6.2.1.3 | gnl_DSMZ_unitig_0_quiver_consensus_1199479_1197977 or gnl_DSMZ_unitig_0_quiver_consensus_1282971_1281625 or gnl_DSMZ_unitig_0_quiver_consensus_502272_503708 or gnl_DSMZ_unitig_0_quiver_consensus_905766_904294 | -
D-Glyceraldehyde:NAD+ oxidoreductase | H2O + NAD + D-Glyceraldehyde → 2 H+ + NADH + Glycerate | cytosol | 1.2.1.3, 1.1.1.70 | gnl_DSMZ_unitig_0_quiver_consensus_1021411_1022826 or gnl_DSMZ_unitig_0_quiver_consensus_1032980_1034398 or gnl_DSMZ_unitig_0_quiver_consensus_1567961_1566486 or gnl_DSMZ_unitig_0_quiver_consensus_2879809_2881311 or gnl_DSMZ_unitig_0_quiver_consensus_3071914_3070475 | -
4-Aminobutyraldehyde:NAD+ oxidoreductase | H2O + NADP + 4-Aminobutanal → 2 H+ + NADPH + GABA | cytosol | 1.2.1.3, 1.1.1.70 | gnl_DSMZ_unitig_0_quiver_consensus_1021411_1022826 or gnl_DSMZ_unitig_0_quiver_consensus_1032980_1034398 or gnl_DSMZ_unitig_0_quiver_consensus_1567961_1566486 or gnl_DSMZ_unitig_0_quiver_consensus_2879809_2881311 or gnl_DSMZ_unitig_0_quiver_consensus_3071914_3070475 | -
4-aminobutanal:NAD+ 1-oxidoreductase | H2O + NAD + 4-Aminobutanal → 2 H+ + NADH + GABA | cytosol | 1.2.1.19, 1.5.1.35 | gnl_DSMZ_unitig_0_quiver_consensus_1021417_1022817 or gnl_DSMZ_unitig_0_quiver_consensus_1032980_1034398 or gnl_DSMZ_unitig_0_quiver_consensus_1567961_1566486 or gnl_DSMZ_unitig_0_quiver_consensus_2879809_2881311 or gnl_DSMZ_unitig_0_quiver_consensus_3071914_3070475 | -
Indole-3-acetaldehyde:NAD+ oxidoreductase | H2O + NAD + Indoleacetaldehyde ⇌ 2 H+ + NADH + Indoleacetate | cytosol | 1.2.1.3, 1.1.1.70 | gnl_DSMZ_unitig_0_quiver_consensus_1021411_1022826 or gnl_DSMZ_unitig_0_quiver_consensus_1032980_1034398 or gnl_DSMZ_unitig_0_quiver_consensus_1567961_1566486 or gnl_DSMZ_unitig_0_quiver_consensus_2879809_2881311 or gnl_DSMZ_unitig_0_quiver_consensus_3071914_3070475 | -
2-Propyn-1-al:NAD+ oxidoreductase | H2O + NAD + 2-Propyn-1-al ⇌ 2 H+ + NADH + Propynoate | cytosol | 1.2.1.3, 1.1.1.70 | gnl_DSMZ_unitig_0_quiver_consensus_1021411_1022826 or gnl_DSMZ_unitig_0_quiver_consensus_1032980_1034398 or gnl_DSMZ_unitig_0_quiver_consensus_1567961_1566486 or gnl_DSMZ_unitig_0_quiver_consensus_2879809_2881311 or gnl_DSMZ_unitig_0_quiver_consensus_3071914_3070475 | -
D-Glucuronolactone:NAD+ oxidoreductase | 2 H2O + NAD + Glucurone → 3 H+ + NADH + D-Glucarate | cytosol | 1.2.1.3, 1.1.1.70 | gnl_DSMZ_unitig_0_quiver_consensus_1021411_1022826 or gnl_DSMZ_unitig_0_quiver_consensus_1032980_1034398 or gnl_DSMZ_unitig_0_quiver_consensus_1567961_1566486 or gnl_DSMZ_unitig_0_quiver_consensus_2879809_2881311 or gnl_DSMZ_unitig_0_quiver_consensus_3071914_3070475 | -
4-Trimethylammoniobutanal:NAD+ 1-oxidoreductase | H2O + NAD + 4-Trimethylammoniobutanal ⇌ 2 H+ + NADH + gamma-butyrobetaine | cytosol | 1.2.1.47 | gnl_DSMZ_unitig_0_quiver_consensus_1021411_1022826 or gnl_DSMZ_unitig_0_quiver_consensus_1032977_1034404 or gnl_DSMZ_unitig_0_quiver_consensus_1567967_1566525 or gnl_DSMZ_unitig_0_quiver_consensus_2459018_2457528 or gnl_DSMZ_unitig_0_quiver_consensus_2879809_2881311 or gnl_DSMZ_unitig_0_quiver_consensus_3071914_3070475 or gnl_DSMZ_unitig_0_quiver_consensus_3193510_3192083 | -
3,4-Dihydroxyphenylacetaldehyde:NAD+ oxidoreductase | H2O + NAD + Protocatechuatealdehyde ⇌ 2 H+ + NADH + Homoprotocatechuate | cytosol | 1.2.1.29 | gnl_DSMZ_unitig_0_quiver_consensus_1021363_1022832 or gnl_DSMZ_unitig_0_quiver_consensus_1032980_1034398 or gnl_DSMZ_unitig_0_quiver_consensus_1567961_1566486 or gnl_DSMZ_unitig_0_quiver_consensus_2459042_2457567 or gnl_DSMZ_unitig_0_quiver_consensus_2879809_2881311 or gnl_DSMZ_unitig_0_quiver_consensus_3071914_3070475 | -
(S)-Methylmalonate semialdehyde:NAD+ oxidoreductase | H2O + NAD + 3-Oxo-2-methylpropanoate ⇌ 2 H+ + NADH + Methylmalonate | cytosol | 1.2.1.3, 1.1.1.70 | gnl_DSMZ_unitig_0_quiver_consensus_1021411_1022826 or gnl_DSMZ_unitig_0_quiver_consensus_1032980_1034398 or gnl_DSMZ_unitig_0_quiver_consensus_1567961_1566486 or gnl_DSMZ_unitig_0_quiver_consensus_2879809_2881311 or gnl_DSMZ_unitig_0_quiver_consensus_3071914_3070475 | -
Imidazole acetaldehyde:NAD+ oxidoreductase | H2O + NAD + Imidazole acetaldehyde ⇌ 2 H+ + NADH + 4-Imidazoleacetate | cytosol | 1.2.1.3, 1.1.1.70 | gnl_DSMZ_unitig_0_quiver_consensus_1021411_1022826 or gnl_DSMZ_unitig_0_quiver_consensus_1032980_1034398 or gnl_DSMZ_unitig_0_quiver_consensus_1567961_1566486 or gnl_DSMZ_unitig_0_quiver_consensus_2879809_2881311 or gnl_DSMZ_unitig_0_quiver_consensus_3071914_3070475 | -
3alpha,7alpha-Dihydroxy-5beta-cholestan-26-al:NAD+ oxidoreductase | H2O + NAD + 3alpha,7alpha-Dihydroxy-5beta-cholestan-26-al ⇌ 2 H+ + NADH + 3alpha,7alpha-Dihydroxy-5beta-cholestanate | cytosol | 1.2.1.3, 1.1.1.70 | gnl_DSMZ_unitig_0_quiver_consensus_1021411_1022826 or gnl_DSMZ_unitig_0_quiver_consensus_1032980_1034398 or gnl_DSMZ_unitig_0_quiver_consensus_1567961_1566486 or gnl_DSMZ_unitig_0_quiver_consensus_2879809_2881311 or gnl_DSMZ_unitig_0_quiver_consensus_3071914_3070475 | -
3,4-Dihydroxymandelaldehyde:NAD+ oxidoreductase | H2O + NAD + 3,4-Dihydroxymandelaldehyde ⇌ 2 H+ + NADH + Dihydroxymandelic acid | cytosol | 1.2.1.5 | gnl_DSMZ_unitig_0_quiver_consensus_1021363_1022832 or gnl_DSMZ_unitig_0_quiver_consensus_1032980_1034398 or gnl_DSMZ_unitig_0_quiver_consensus_1567961_1566486 or gnl_DSMZ_unitig_0_quiver_consensus_2459042_2457567 or gnl_DSMZ_unitig_0_quiver_consensus_2879809_2881311 or gnl_DSMZ_unitig_0_quiver_consensus_3071914_3070475 | -
3-Methoxy-4-hydroxyphenylglycolaldehyde:NAD+ oxidoreductase | H2O + NAD + 3-Methoxy-4-hydroxyphenylglycolaldehyde ⇌ 2 H+ + NADH + Vanillylmandelic acid | cytosol | 1.2.1.5 | gnl_DSMZ_unitig_0_quiver_consensus_1021363_1022832 or gnl_DSMZ_unitig_0_quiver_consensus_1032980_1034398 or gnl_DSMZ_unitig_0_quiver_consensus_1567961_1566486 or gnl_DSMZ_unitig_0_quiver_consensus_2459042_2457567 or gnl_DSMZ_unitig_0_quiver_consensus_2879809_2881311 or gnl_DSMZ_unitig_0_quiver_consensus_3071914_3070475 | -
5-Hydroxyindoleacetaldehyde:NAD+ oxidoreductase | H2O + NAD + 5-Hydroxyindoleacetaldehyde ⇌ 2 H+ + NADH + 5-Hydroxyindoleacetate | cytosol | 1.2.1.3, 1.1.1.70 | gnl_DSMZ_unitig_0_quiver_consensus_1021411_1022826 or gnl_DSMZ_unitig_0_quiver_consensus_1032980_1034398 or gnl_DSMZ_unitig_0_quiver_consensus_1567961_1566486 or gnl_DSMZ_unitig_0_quiver_consensus_2879809_2881311 or gnl_DSMZ_unitig_0_quiver_consensus_3071914_3070475 | -
N4-Acetylaminobutanal:NAD+ oxidoreductase | H2O + NAD + N4-Acetylaminobutanal ⇌ 2 H+ + NADH + 4-Acetamidobutanoate | cytosol | 1.2.1.3, 1.1.1.70 | gnl_DSMZ_unitig_0_quiver_consensus_1021411_1022826 or gnl_DSMZ_unitig_0_quiver_consensus_1032980_1034398 or gnl_DSMZ_unitig_0_quiver_consensus_1567961_1566486 or gnl_DSMZ_unitig_0_quiver_consensus_2879809_2881311 or gnl_DSMZ_unitig_0_quiver_consensus_3071914_3070475 | -
Chloroacetaldehyde:NAD+ oxidoreductase | H2O + NAD + 2-Chloroethanal ⇌ 2 H+ + NADH + Chloroacetic acid | cytosol | 1.2.1.3, 1.1.1.70 | gnl_DSMZ_unitig_0_quiver_consensus_1021411_1022826 or gnl_DSMZ_unitig_0_quiver_consensus_1032980_1034398 or gnl_DSMZ_unitig_0_quiver_consensus_1567961_1566486 or gnl_DSMZ_unitig_0_quiver_consensus_2879809_2881311 or gnl_DSMZ_unitig_0_quiver_consensus_3071914_3070475 | -
Aldehyde:NAD+ oxidoreductase | H2O + NAD + Perillaldehyde ⇌ 2 H+ + NADH + Perillic acid | cytosol | 1.2.1.3, 1.1.1.70 | gnl_DSMZ_unitig_0_quiver_consensus_1021411_1022826 or gnl_DSMZ_unitig_0_quiver_consensus_1032980_1034398 or gnl_DSMZ_unitig_0_quiver_consensus_1567961_1566486 or gnl_DSMZ_unitig_0_quiver_consensus_2879809_2881311 or gnl_DSMZ_unitig_0_quiver_consensus_3071914_3070475 | -
Arachidonic acid:oxygen 1-oxidoreductase | H+ + O2 + NADPH + Arachidonate → H2O + NADP + 20-HETE | cytosol | 1.14.15.3 | gnl_DSMZ_unitig_0_quiver_consensus_1010858_1009644 | -
FACOAL140(ISO) | ATP + CoA + fa1 → PPi + AMP + fa1coa | cytosol | 6.2.1.3 | gnl_DSMZ_unitig_0_quiver_consensus_1199479_1197977 or gnl_DSMZ_unitig_0_quiver_consensus_1282971_1281625 or gnl_DSMZ_unitig_0_quiver_consensus_502272_503708 or gnl_DSMZ_unitig_0_quiver_consensus_905766_904294 | -
FACOAL150(anteiso) | ATP + CoA + fa4 → PPi + AMP + fa4coa | cytosol | 6.2.1.3 | gnl_DSMZ_unitig_0_quiver_consensus_1199479_1197977 or gnl_DSMZ_unitig_0_quiver_consensus_1282971_1281625 or gnl_DSMZ_unitig_0_quiver_consensus_502272_503708 or gnl_DSMZ_unitig_0_quiver_consensus_905766_904294 | -
FACOAL150(ISO) | ATP + CoA + fa3 → PPi + AMP + fa3coa | cytosol | 6.2.1.3 | gnl_DSMZ_unitig_0_quiver_consensus_1199479_1197977 or gnl_DSMZ_unitig_0_quiver_consensus_1282971_1281625 or gnl_DSMZ_unitig_0_quiver_consensus_502272_503708 or gnl_DSMZ_unitig_0_quiver_consensus_905766_904294 | -
FACOAL160(ISO) | ATP + CoA + fa6 → PPi + AMP + fa6coa | cytosol | 6.2.1.3 | gnl_DSMZ_unitig_0_quiver_consensus_1199479_1197977 or gnl_DSMZ_unitig_0_quiver_consensus_1282971_1281625 or gnl_DSMZ_unitig_0_quiver_consensus_502272_503708 or gnl_DSMZ_unitig_0_quiver_consensus_905766_904294 | -
FACOAL170(anteiso) | ATP + CoA + fa12 → PPi + AMP + fa12coa | cytosol | 6.2.1.3 | gnl_DSMZ_unitig_0_quiver_consensus_1199479_1197977 or gnl_DSMZ_unitig_0_quiver_consensus_1282971_1281625 or gnl_DSMZ_unitig_0_quiver_consensus_502272_503708 or gnl_DSMZ_unitig_0_quiver_consensus_905766_904294 | -
FACOAL170(ISO) | ATP + CoA + fa11 → PPi + AMP + fa11coa | cytosol | 6.2.1.3 | gnl_DSMZ_unitig_0_quiver_consensus_1199479_1197977 or gnl_DSMZ_unitig_0_quiver_consensus_1282971_1281625 or gnl_DSMZ_unitig_0_quiver_consensus_502272_503708 or gnl_DSMZ_unitig_0_quiver_consensus_905766_904294 | -
acyl-coenzyme A ligase | ATP + CoA + Myristic acid → PPi + H+ + AMP + Myristoyl-CoA | cytosol | 6.2.1.3 | gnl_DSMZ_unitig_0_quiver_consensus_1199479_1197977 or gnl_DSMZ_unitig_0_quiver_consensus_1282971_1281625 or gnl_DSMZ_unitig_0_quiver_consensus_502272_503708 or gnl_DSMZ_unitig_0_quiver_consensus_905766_904294 | -
Rubredoxin:NAD+ oxidoreductase | H+ + NAD + 2 Reduced rubredoxin ⇌ NADH + 2 Oxidized rubredoxin | cytosol | 1.18.1.3 | gnl_DSMZ_unitig_0_quiver_consensus_415319_414198 | -
Octane,reduced-rubredoxin:oxygen 1-oxidoreductase | 2 H+ + O2 + 2 Reduced rubredoxin + Octane → H2O + 2 Oxidized rubredoxin + 1-Octanol | cytosol | 1.14.15.3 | gnl_DSMZ_unitig_0_quiver_consensus_1010858_1009644 | -
fatty-acid-CoA ligase (decanoate transport via vectoral Co-A coupling) | ATP [cytosol] + CoA [cytosol] + H+ [extracellular space] + Decanoate [extracellular space] → PPi [cytosol] + 2 H+ [cytosol] + AMP [cytosol] + Decanoyl-CoA [cytosol] | several | 6.2.1.3 | gnl_DSMZ_unitig_0_quiver_consensus_1199479_1197977 or gnl_DSMZ_unitig_0_quiver_consensus_1282971_1281625 or gnl_DSMZ_unitig_0_quiver_consensus_502272_503708 or gnl_DSMZ_unitig_0_quiver_consensus_905766_904294 | -
fatty-acid-CoA ligase (dodecanoate transport via vectoral Co-A coupling) | ATP [cytosol] + CoA [cytosol] + H+ [extracellular space] + ddca [extracellular space] → PPi [cytosol] + 2 H+ [cytosol] + AMP [cytosol] + Lauroyl-CoA [cytosol] | several | 6.2.1.3 | gnl_DSMZ_unitig_0_quiver_consensus_1199479_1197977 or gnl_DSMZ_unitig_0_quiver_consensus_1282971_1281625 or gnl_DSMZ_unitig_0_quiver_consensus_502272_503708 or gnl_DSMZ_unitig_0_quiver_consensus_905766_904294 | -
fatty-acid-CoA ligase (tetradecanoate transport via vectoral Co-A coupling) | ATP [cytosol] + CoA [cytosol] + H+ [extracellular space] + Myristic acid [extracellular space] → PPi [cytosol] + 2 H+ [cytosol] + AMP [cytosol] + Myristoyl-CoA [cytosol] | several | 6.2.1.3 | gnl_DSMZ_unitig_0_quiver_consensus_1199479_1197977 or gnl_DSMZ_unitig_0_quiver_consensus_1282971_1281625 or gnl_DSMZ_unitig_0_quiver_consensus_502272_503708 or gnl_DSMZ_unitig_0_quiver_consensus_905766_904294 | -
fatty-acid-CoA ligase (tetradecenoate transport via vectoral Co-A coupling) | ATP [cytosol] + CoA [cytosol] + H+ [extracellular space] + tetradecenoate [extracellular space] → PPi [cytosol] + H+ [cytosol] + AMP [cytosol] + Tetradecenoyl-CoA [cytosol] | several | 6.2.1.3 | gnl_DSMZ_unitig_0_quiver_consensus_1199479_1197977 or gnl_DSMZ_unitig_0_quiver_consensus_1282971_1281625 or gnl_DSMZ_unitig_0_quiver_consensus_502272_503708 or gnl_DSMZ_unitig_0_quiver_consensus_905766_904294 | -
fatty-acid-CoA ligase (hexadecanoate transport via vectoral Co-A coupling) | ATP [cytosol] + CoA [cytosol] + H+ [extracellular space] + Palmitate [extracellular space] → PPi [cytosol] + 2 H+ [cytosol] + AMP [cytosol] + Palmitoyl-CoA [cytosol] | several | 6.2.1.3 | gnl_DSMZ_unitig_0_quiver_consensus_1199479_1197977 or gnl_DSMZ_unitig_0_quiver_consensus_1282971_1281625 or gnl_DSMZ_unitig_0_quiver_consensus_502272_503708 or gnl_DSMZ_unitig_0_quiver_consensus_905766_904294 | -
fatty-acid-CoA ligase (hexadecenoate transport via vectoral Co-A coupling) | ATP [cytosol] + CoA [cytosol] + H+ [extracellular space] + hexadecenoate [extracellular space] → PPi [cytosol] + H+ [cytosol] + AMP [cytosol] + Hexadecenoyl-CoA [cytosol] | several | 6.2.1.3 | gnl_DSMZ_unitig_0_quiver_consensus_1199479_1197977 or gnl_DSMZ_unitig_0_quiver_consensus_1282971_1281625 or gnl_DSMZ_unitig_0_quiver_consensus_502272_503708 or gnl_DSMZ_unitig_0_quiver_consensus_905766_904294 | -
fatty-acid-CoA ligase (octadecanoate transport via vectoral Co-A coupling) | ATP [cytosol] + CoA [cytosol] + H+ [extracellular space] + ocdca [extracellular space] → PPi [cytosol] + 2 H+ [cytosol] + AMP [cytosol] + strcoa [cytosol] | several | 6.2.1.3 | gnl_DSMZ_unitig_0_quiver_consensus_1199479_1197977 or gnl_DSMZ_unitig_0_quiver_consensus_1282971_1281625 or gnl_DSMZ_unitig_0_quiver_consensus_502272_503708 or gnl_DSMZ_unitig_0_quiver_consensus_905766_904294 | -
fatty-acid-CoA ligase (octadecenoate transport via vectoral Co-A coupling) | ATP [cytosol] + CoA [cytosol] + H+ [extracellular space] + octadecenoate [extracellular space] → PPi [cytosol] + H+ [cytosol] + AMP [cytosol] + Octadecenoyl-CoA [cytosol] | several | 6.2.1.3 | gnl_DSMZ_unitig_0_quiver_consensus_1199479_1197977 or gnl_DSMZ_unitig_0_quiver_consensus_1282971_1281625 or gnl_DSMZ_unitig_0_quiver_consensus_502272_503708 or gnl_DSMZ_unitig_0_quiver_consensus_905766_904294 | -
fatty-acid-CoA ligase (hexanoate transport via vectoral Co-A coupling) | ATP [cytosol] + CoA [cytosol] + H+ [extracellular space] + Hexanoate [extracellular space] → PPi [cytosol] + 2 H+ [cytosol] + AMP [cytosol] + Hexanoyl-CoA [cytosol] | several | 6.2.1.3 | gnl_DSMZ_unitig_0_quiver_consensus_1199479_1197977 or gnl_DSMZ_unitig_0_quiver_consensus_1282971_1281625 or gnl_DSMZ_unitig_0_quiver_consensus_502272_503708 or gnl_DSMZ_unitig_0_quiver_consensus_905766_904294 | -
fatty-acid-CoA ligase (octanoate transport via vectoral Co-A coupling) | ATP [cytosol] + CoA [cytosol] + H+ [extracellular space] + octanoate [extracellular space] → PPi [cytosol] + 2 H+ [cytosol] + AMP [cytosol] + Octanoyl-CoA [cytosol] | several | 6.2.1.3 | gnl_DSMZ_unitig_0_quiver_consensus_1199479_1197977 or gnl_DSMZ_unitig_0_quiver_consensus_1282971_1281625 or gnl_DSMZ_unitig_0_quiver_consensus_502272_503708 or gnl_DSMZ_unitig_0_quiver_consensus_905766_904294 | -
fatty-acid--CoA ligase (octadecynoate) | ATP + CoA + octadecynoate → PPi + AMP + Octadecynoyl-CoA | cytosol | 6.2.1.3 | gnl_DSMZ_unitig_0_quiver_consensus_1199479_1197977 or gnl_DSMZ_unitig_0_quiver_consensus_1282971_1281625 or gnl_DSMZ_unitig_0_quiver_consensus_502272_503708 or gnl_DSMZ_unitig_0_quiver_consensus_905766_904294 | -
acyl-coenzyme A ligase | ATP + CoA + ocdca → PPi + H+ + AMP + strcoa | cytosol | 6.2.1.3 | gnl_DSMZ_unitig_0_quiver_consensus_1199479_1197977 or gnl_DSMZ_unitig_0_quiver_consensus_1282971_1281625 or gnl_DSMZ_unitig_0_quiver_consensus_502272_503708 or gnl_DSMZ_unitig_0_quiver_consensus_905766_904294 | -
acyl-coenzyme A ligase | ATP + CoA + ddca → PPi + H+ + AMP + Lauroyl-CoA | cytosol | 6.2.1.3 | gnl_DSMZ_unitig_0_quiver_consensus_1199479_1197977 or gnl_DSMZ_unitig_0_quiver_consensus_1282971_1281625 or gnl_DSMZ_unitig_0_quiver_consensus_502272_503708 or gnl_DSMZ_unitig_0_quiver_consensus_905766_904294 | -
fatty-acid--CoA ligase (decanoate), peroxisomal | ATP + CoA + Decanoate → PPi + H+ + AMP + Decanoyl-CoA | cytosol | 6.2.1.3 | gnl_DSMZ_unitig_0_quiver_consensus_1199479_1197977 or gnl_DSMZ_unitig_0_quiver_consensus_1282971_1281625 or gnl_DSMZ_unitig_0_quiver_consensus_502272_503708 or gnl_DSMZ_unitig_0_quiver_consensus_905766_904294 | -
1-octanal dehydrogenase (NAD+) | H2O + NAD + octanal ⇌ 2 H+ + NADH + octanoate | cytosol | 1.2.1.3, 1.1.1.70 | gnl_DSMZ_unitig_0_quiver_consensus_1021411_1022826 or gnl_DSMZ_unitig_0_quiver_consensus_1032980_1034398 or gnl_DSMZ_unitig_0_quiver_consensus_1567961_1566486 or gnl_DSMZ_unitig_0_quiver_consensus_2879809_2881311 or gnl_DSMZ_unitig_0_quiver_consensus_3071914_3070475 | -
octanoyl-CoA ligase | ATP + CoA + octanoate → PPi + H+ + AMP + Octanoyl-CoA | cytosol | 6.2.1.3 | gnl_DSMZ_unitig_0_quiver_consensus_1199479_1197977 or gnl_DSMZ_unitig_0_quiver_consensus_1282971_1281625 or gnl_DSMZ_unitig_0_quiver_consensus_502272_503708 or gnl_DSMZ_unitig_0_quiver_consensus_905766_904294 | -
fatty aldehyde dehydrogenase | H2O + NAD + 1-Octanal ⇌ 2 H+ + NADH + octanoate | cytosol | 1.2.1.3, 1.1.1.70 | gnl_DSMZ_unitig_0_quiver_consensus_1021411_1022826 or gnl_DSMZ_unitig_0_quiver_consensus_1032980_1034398 or gnl_DSMZ_unitig_0_quiver_consensus_1567961_1566486 or gnl_DSMZ_unitig_0_quiver_consensus_2879809_2881311 or gnl_DSMZ_unitig_0_quiver_consensus_3071914_3070475 | -
fatty-acid--CoA ligase (Iso-C16:1) | ATP + CoA + Fatty acid (Iso-C16:1) ⇌ PPi + H+ + AMP + Iso-C16:1 CoA | cytosol | 6.2.1.3 | gnl_DSMZ_unitig_0_quiver_consensus_1199479_1197977 or gnl_DSMZ_unitig_0_quiver_consensus_1282971_1281625 or gnl_DSMZ_unitig_0_quiver_consensus_502272_503708 or gnl_DSMZ_unitig_0_quiver_consensus_905766_904294 | -
fatty-acid--CoA ligase (anteiso-C17:1) | ATP + CoA + Fatty acid (Anteiso-C17:1) ⇌ PPi + H+ + AMP + Anteiso-C17:1 CoA | cytosol | 6.2.1.3 | gnl_DSMZ_unitig_0_quiver_consensus_1199479_1197977 or gnl_DSMZ_unitig_0_quiver_consensus_1282971_1281625 or gnl_DSMZ_unitig_0_quiver_consensus_502272_503708 or gnl_DSMZ_unitig_0_quiver_consensus_905766_904294 | -
fatty-acid--CoA ligase (Iso-C17:1) | ATP + CoA + Fatty acid (Iso-C17:1) ⇌ PPi + H+ + AMP + Iso-C17:1 CoA | cytosol | 6.2.1.3 | gnl_DSMZ_unitig_0_quiver_consensus_1199479_1197977 or gnl_DSMZ_unitig_0_quiver_consensus_1282971_1281625 or gnl_DSMZ_unitig_0_quiver_consensus_502272_503708 or gnl_DSMZ_unitig_0_quiver_consensus_905766_904294 | -
fatty-acid--CoA ligase (Iso-C14:0) | ATP + CoA + fa1 → PPi + AMP + Iso-C14:0 CoA | cytosol | 6.2.1.3 | gnl_DSMZ_unitig_0_quiver_consensus_1199479_1197977 or gnl_DSMZ_unitig_0_quiver_consensus_1282971_1281625 or gnl_DSMZ_unitig_0_quiver_consensus_502272_503708 or gnl_DSMZ_unitig_0_quiver_consensus_905766_904294 | -
fatty-acid--CoA ligase (anteiso-C15:0) | ATP + CoA + fa4 → PPi + AMP + Anteiso-C15:0 CoA | cytosol | 6.2.1.3 | gnl_DSMZ_unitig_0_quiver_consensus_1199479_1197977 or gnl_DSMZ_unitig_0_quiver_consensus_1282971_1281625 or gnl_DSMZ_unitig_0_quiver_consensus_502272_503708 or gnl_DSMZ_unitig_0_quiver_consensus_905766_904294 | -
fatty-acid--CoA ligase (Iso-C15:0) | ATP + CoA + fa3 → PPi + AMP + Iso-C15:0 CoA | cytosol | 6.2.1.3 | gnl_DSMZ_unitig_0_quiver_consensus_1199479_1197977 or gnl_DSMZ_unitig_0_quiver_consensus_1282971_1281625 or gnl_DSMZ_unitig_0_quiver_consensus_502272_503708 or gnl_DSMZ_unitig_0_quiver_consensus_905766_904294 | -
fatty-acid--CoA ligase (Iso-C16:0) | ATP + CoA + fa6 → PPi + AMP + Iso-C16:0 CoA | cytosol | 6.2.1.3 | gnl_DSMZ_unitig_0_quiver_consensus_1199479_1197977 or gnl_DSMZ_unitig_0_quiver_consensus_1282971_1281625 or gnl_DSMZ_unitig_0_quiver_consensus_502272_503708 or gnl_DSMZ_unitig_0_quiver_consensus_905766_904294 | -
fatty-acid--CoA ligase (Iso-C17:0) | ATP + CoA + fa11 → PPi + AMP + Iso-C17:0 CoA | cytosol | 6.2.1.3 | gnl_DSMZ_unitig_0_quiver_consensus_1199479_1197977 or gnl_DSMZ_unitig_0_quiver_consensus_1282971_1281625 or gnl_DSMZ_unitig_0_quiver_consensus_502272_503708 or gnl_DSMZ_unitig_0_quiver_consensus_905766_904294 | -
acyl coa transferase (c18:1(c9)) | ATP + CoA + Oleate → PPi + H+ + AMP + cis-octadec-9-enoyl-coa | cytosol | 6.2.1.3 | gnl_DSMZ_unitig_0_quiver_consensus_1199479_1197977 or gnl_DSMZ_unitig_0_quiver_consensus_1282971_1281625 or gnl_DSMZ_unitig_0_quiver_consensus_502272_503708 or gnl_DSMZ_unitig_0_quiver_consensus_905766_904294 | -
3-Butyn-1-al:NAD+ oxidoreductase | H2O + NAD + 3-Butyn-1-al ⇌ 2 H+ + NADH + 3-Butynoate | cytosol | 1.2.1.3, 1.1.1.70 | gnl_DSMZ_unitig_0_quiver_consensus_1021411_1022826 or gnl_DSMZ_unitig_0_quiver_consensus_1032980_1034398 or gnl_DSMZ_unitig_0_quiver_consensus_1567961_1566486 or gnl_DSMZ_unitig_0_quiver_consensus_2879809_2881311 or gnl_DSMZ_unitig_0_quiver_consensus_3071914_3070475 | -

Genes: gnl_DSMZ_unitig_0_quiver_consensus_1021411_1022826, gnl_DSMZ_unitig_0_quiver_consensus_1032980_1034398, gnl_DSMZ_unitig_0_quiver_consensus_1567961_1566486, gnl_DSMZ_unitig_0_quiver_consensus_2459018_2457528, gnl_DSMZ_unitig_0_quiver_consensus_2879809_2881311, gnl_DSMZ_unitig_0_quiver_consensus_3071914_3070475, gnl_DSMZ_unitig_0_quiver_consensus_3193510_3192083, gnl_DSMZ_unitig_0_quiver_consensus_1021363_1022832, gnl_DSMZ_unitig_0_quiver_consensus_2459042_2457567, gnl_DSMZ_unitig_0_quiver_consensus_1021417_1022817, gnl_DSMZ_unitig_0_quiver_consensus_1199479_1197977, gnl_DSMZ_unitig_0_quiver_consensus_1282971_1281625, gnl_DSMZ_unitig_0_quiver_consensus_502272_503708, gnl_DSMZ_unitig_0_quiver_consensus_905766_904294, gnl_DSMZ_unitig_0_quiver_consensus_1032977_1034404, gnl_DSMZ_unitig_0_quiver_consensus_1567967_1566525, gnl_DSMZ_unitig_0_quiver_consensus_1010858_1009644, gnl_DSMZ_unitig_0_quiver_consensus_415319_414198

Subsystem: octane oxidation